# Nucleotide metabolism - Ehrlichia ruminantium Welgevonden (France)
KEGG pathway erw01232
Organism: Ehrlichia ruminantium Welgevonden (France) (Prokaryotes > Bacteria > Alphaproteobacteria > Ehrlichia)
Derived from the reference map by orthology, which does not show that the pathway is active here.
Class: Pathway map

Deoxyribonucleotide biosynthesis, ADP/GDP/CDP/UDP => dATP/dGTP/dCTP/dUTP (module M00053, complete in this genome)
1) ADP => dADP. dADP + Thioredoxin disulfide + H2O <=> Thioredoxin + ADP (R02017, EC 1.17.4.1). Catalysed by ribonucleoside-diphosphate reductase alpha chain: nrdA (ERWE_CDS_05920); ribonucleoside-diphosphate reductase beta chain: nrdB (ERWE_CDS_03340).
2) dADP <=> dATP. ATP + dADP <=> ADP + dATP (R01137, EC 2.7.4.6). Catalysed by nucleoside-diphosphate kinase: ndk (ERWE_CDS_09080).
3) New starting compound: GDP => dGDP. dGDP + Thioredoxin disulfide + H2O <=> GDP + Thioredoxin (R02019, EC 1.17.4.1). Catalysed by ribonucleoside-diphosphate reductase alpha chain: nrdA; ribonucleoside-diphosphate reductase beta chain: nrdB.
4) dGDP <=> dGTP. ATP + dGDP <=> ADP + dGTP (R01857, EC 2.7.4.6). Catalysed by nucleoside-diphosphate kinase: ndk.
5) New starting compound: CDP => dCDP. dCDP + Thioredoxin disulfide + H2O <=> Thioredoxin + CDP (R02024, EC 1.17.4.1). Catalysed by ribonucleoside-diphosphate reductase alpha chain: nrdA; ribonucleoside-diphosphate reductase beta chain: nrdB.
6) dCDP <=> dCTP. ATP + dCDP <=> ADP + dCTP (R02326, EC 2.7.4.6). Catalysed by nucleoside-diphosphate kinase: ndk.
7) New starting compound: UDP <=> dUDP. dUDP + Thioredoxin disulfide + H2O <=> Thioredoxin + UDP (R02018, EC 1.17.4.1). Catalysed by ribonucleoside-diphosphate reductase alpha chain: nrdA; ribonucleoside-diphosphate reductase beta chain: nrdB.
8) dUDP <=> dUTP. ATP + dUDP <=> ADP + dUTP (R02331, EC 2.7.4.6). Catalysed by nucleoside-diphosphate kinase: ndk.

Pyrimidine deoxyribonucleotide biosynthesis, UDP => dTTP (module M00938, complete in this genome)
1) UDP <=> dUDP. Reaction R02018 (nrdA, nrdB), as in step 7 of module M00053.
2) dUDP <=> dUTP. Reaction R02331 (ndk), as in step 8 of module M00053.
3) dUTP => dUMP. dUTP + H2O <=> dUMP + Diphosphate (R02100, EC 3.6.1.23). Catalysed by dUTP diphosphatase: dut (ERWE_CDS_05440).
4) dUMP => dTMP. 5,10-Methylenetetrahydrofolate + dUMP + NADPH + H+ <=> Tetrahydrofolate + dTMP + NADP+ (R06613, EC 2.1.1.148). Catalysed by thymidylate synthase (FAD): thyX (ERWE_CDS_07140).
5) dTMP => dTDP. ATP + dTMP <=> ADP + dTDP (R02094, EC 2.7.4.9). Catalysed by dTMP kinase: tmk (ERWE_CDS_07860).
6) dTDP <=> dTTP. ATP + dTDP <=> ADP + dTTP (R02093, EC 2.7.4.6). Catalysed by nucleoside-diphosphate kinase: ndk.

Guanine ribonucleotide biosynthesis, IMP => GDP,GTP (module M00050, complete in this genome)
1) IMP => Xanthosine 5'-phosphate. IMP + NAD+ + H2O <=> Xanthosine 5'-phosphate + NADH + H+ (R01130, EC 1.1.1.205). Catalysed by IMP dehydrogenase: guaB (ERWE_CDS_07900).
2) Xanthosine 5'-phosphate => GMP. ATP + Xanthosine 5'-phosphate + Ammonia <=> AMP + Diphosphate + GMP (R01230, EC 6.3.5.2). Catalysed by GMP synthase (glutamine-hydrolysing): guaA (ERWE_CDS_00680). Alternatively: ATP + Xanthosine 5'-phosphate + L-Glutamine + H2O <=> AMP + Diphosphate + GMP + L-Glutamate (R01231, EC 6.3.5.2). Catalysed by GMP synthase (glutamine-hydrolysing): guaA.
3) GMP <=> GDP. ATP + GMP <=> ADP + GDP (R00332, EC 2.7.4.8). Catalysed by guanylate kinase: gmk (ERWE_CDS_07070).
4) GDP <=> GTP. ATP + GDP <=> ADP + GTP (R00330, EC 2.7.4.6). Catalysed by nucleoside-diphosphate kinase: ndk.

Pyrimidine ribonucleotide biosynthesis, UMP => UDP/UTP,CDP/CTP (module M00052, complete in this genome)
1) UMP <=> UDP. ATP + UMP <=> ADP + UDP (R00158, EC 2.7.4.22). Catalysed by uridylate kinase: pyrH (ERWE_CDS_07590), pyrH (ERWE_CDS_07620).
2) UDP <=> UTP. ATP + UDP <=> ADP + UTP (R00156, EC 2.7.4.6). Catalysed by nucleoside-diphosphate kinase: ndk.
3) UTP => CTP. ATP + UTP + Ammonia <=> ADP + Orthophosphate + CTP (R00571, EC 6.3.4.2). Catalysed by CTP synthase: pyrG (ERWE_CDS_01130). Alternatively: ATP + UTP + L-Glutamine + H2O <=> ADP + Orthophosphate + CTP + L-Glutamate (R00573, EC 6.3.4.2). Catalysed by CTP synthase: pyrG.
4) CTP <=> CDP. ATP + CDP <=> ADP + CTP (R00570, EC 2.7.4.6). Catalysed by nucleoside-diphosphate kinase: ndk.

Adenine ribonucleotide biosynthesis, IMP => ADP,ATP (module M00049, complete in this genome)
1) IMP => N6-(1,2-Dicarboxyethyl)-AMP. GTP + IMP + L-Aspartate <=> GDP + Orthophosphate + N6-(1,2-Dicarboxyethyl)-AMP (R01135, EC 6.3.4.4). Catalysed by adenylosuccinate synthase: purA (ERWE_CDS_05900).
2) N6-(1,2-Dicarboxyethyl)-AMP => AMP. N6-(1,2-Dicarboxyethyl)-AMP <=> Fumarate + AMP (R01083, EC 4.3.2.2). Catalysed by adenylosuccinate lyase: purB (ERWE_CDS_02500).
3) AMP <=> ADP. ATP + AMP <=> 2 ADP (R00127, EC 2.7.4.3). Catalysed by adenylate kinase: adk (ERWE_CDS_06180).
4) ADP <=> ATP. ATP + NDP <=> ADP + Nucleoside triphosphate (R00331, EC 2.7.4.6). Catalysed by nucleoside-diphosphate kinase: ndk.

Further reactions
* IMP => Inosine. IMP + H2O <=> Inosine + Orthophosphate (R01126, EC 3.1.3.5). Catalysed by 5'/3'-nucleotidase: surE (ERWE_CDS_03100).
* AMP => Adenosine. AMP + H2O <=> Adenosine + Orthophosphate (R00183, EC 3.1.3.5). Catalysed by 5'/3'-nucleotidase: surE.
* GMP => Guanosine. GMP + H2O <=> Guanosine + Orthophosphate (R01227, EC 3.1.3.5). Catalysed by 5'/3'-nucleotidase: surE.
* dGTP => Deoxyguanosine. dGTP + H2O <=> Deoxyguanosine + Triphosphate (R01856, EC 3.1.5.1). Catalysed by dGTPase: ERWE_CDS_03860.
* dGMP => Deoxyguanosine. dGMP + H2O <=> Deoxyguanosine + Orthophosphate (R01968, EC 3.1.3.5). Catalysed by 5'/3'-nucleotidase: surE.
* dGMP <=> dGDP. ATP + dGMP <=> ADP + dGDP (R02090, EC 2.7.4.8). Catalysed by guanylate kinase: gmk.
* UMP => Uridine. UMP + H2O <=> Uridine + Orthophosphate (R00963, EC 3.1.3.5). Catalysed by 5'/3'-nucleotidase: surE.
* CMP => Cytidine. CMP + H2O <=> Cytidine + Orthophosphate (R00511, EC 3.1.3.5). Catalysed by 5'/3'-nucleotidase: surE.
* CMP <=> CDP. ATP + CMP <=> ADP + CDP (R00512, EC 2.7.4.25). Catalysed by CMP/dCMP kinase: cmk (ERWE_CDS_06420).
* dUMP => dUDP. ATP + dUMP <=> ADP + dUDP (R02098, EC 2.7.4.9). Catalysed by dTMP kinase: tmk.
* dUMP => Deoxyuridine. dUMP + H2O <=> Deoxyuridine + Orthophosphate (R02102, EC 3.1.3.5). Catalysed by 5'/3'-nucleotidase: surE.
* dCMP => Deoxycytidine. dCMP + H2O <=> Deoxycytidine + Orthophosphate (R01664, EC 3.1.3.5). Catalysed by 5'/3'-nucleotidase: surE.
* dCMP <=> dCDP. ATP + dCMP <=> ADP + dCDP (R01665, EC 2.7.4.25). Catalysed by CMP/dCMP kinase: cmk.
* dCTP => dUTP. dCTP + H2O <=> dUTP + Ammonia (R02325, EC 3.5.4.13). Catalysed by dCTP deaminase: dcd (ERWE_CDS_07340).
* dTMP => Thymidine. dTMP + H2O <=> Thymidine + Orthophosphate (R01569, EC 3.1.3.5). Catalysed by 5'/3'-nucleotidase: surE.
* dTTP => dTMP. dTTP + H2O <=> dTMP + Diphosphate (R11323, EC 3.6.1.-). Catalysed by nucleoside triphosphate pyrophosphatase: maf (ERWE_CDS_05350).
* Xanthosine 5'-phosphate => Xanthosine. Xanthosine 5'-phosphate + H2O <=> Xanthosine + Orthophosphate (R02719, EC 3.1.3.5). Catalysed by 5'/3'-nucleotidase: surE.
* UTP => UMP. UTP + H2O <=> UMP + Diphosphate (R00662, EC 3.6.1.-). Catalysed by nucleoside triphosphate pyrophosphatase: maf.
* CTP => CMP. CTP + H2O <=> CMP + Diphosphate (R00515, EC 3.6.1.-). Catalysed by nucleoside triphosphate pyrophosphatase: maf.
* dIDP <=> dITP. ATP + dIDP <=> ADP + dITP (R03530, EC 2.7.4.6). Catalysed by nucleoside-diphosphate kinase: ndk.
* 2'-Deoxyinosine 5'-phosphate => Deoxyinosine. 2'-Deoxyinosine 5'-phosphate + H2O <=> Deoxyinosine + Orthophosphate (R12958, EC 3.1.3.5). Catalysed by 5'/3'-nucleotidase: surE.
* IDP <=> ITP. ATP + IDP <=> ADP + ITP (R00722, EC 2.7.4.6). Catalysed by nucleoside-diphosphate kinase: ndk.
* dAMP <=> dADP. ATP + dAMP <=> ADP + dADP (R01547, EC 2.7.4.3). Catalysed by adenylate kinase: adk.
* dAMP => Deoxyadenosine. dAMP + H2O <=> Deoxyadenosine + Orthophosphate (R02088, EC 3.1.3.5). Catalysed by 5'/3'-nucleotidase: surE.

Modules complete in this genome
* Adenine ribonucleotide biosynthesis, IMP => ADP,ATP (M00049)
* Guanine ribonucleotide biosynthesis, IMP => GDP,GTP (M00050)
* Pyrimidine ribonucleotide biosynthesis, UMP => UDP/UTP,CDP/CTP (M00052)
* Deoxyribonucleotide biosynthesis, ADP/GDP/CDP/UDP => dATP/dGTP/dCTP/dUTP (M00053)
* Pyrimidine deoxyribonucleotide biosynthesis, UDP => dTTP (M00938)
